Gut microbiome atlas model msp_0986: Chlorocyclohexane and chlorobenzene degradation
Organism: Coprococcus catus (metagenomic species pangenome msp_0986)
5 reactions.
The model file names no subsystems; reactions are grouped by the subsystem or pathway that their identifiers have in BiGG, VMH, KEGG or MetaCyc, so a group may be only a fragment of its pathway.

reaction | equation | compartment | EC | gene rule | PMID
Chloroacetic acid halidohydrolase | H2O + Chloroacetic acid <=> H+ + Cl- + Glycolate | cytosol | 3.8.1.2, 3.8.1.3 | - | -
1,3,4,6-Tetrachloro-1,4-cyclohexadiene chlorohydrolase | H2O + 1,3,4,6-Tetrachloro-1,4-cyclohexadiene <=> H+ + Cl- + 2,4,5-Trichloro-2,5-cyclohexadiene-1-ol | cytosol | 3.8.1.5 | - | -
rxn03671 | H2O + 2,4,5-Trichloro-2,5-cyclohexadiene-1-ol <=> H+ + Cl- + 2,5-Dichloro-2,5-cyclohexadiene-1,4-diol | cytosol | 3.8.1.5 | - | -
beta-hexachlorocyclohexane halidohydrolase | H2O + beta-BHC <=> H+ + Cl- + beta-2,3,4,5,6-Pentachlorocyclohexanol | cytosol | 3.8.1.5 | - | -
beta-2,3,4,5,6-Pentachlorocyclohexanol halidohydrolase | H2O + beta-2,3,4,5,6-Pentachlorocyclohexanol <=> H+ + Cl- + beta-2,3,5,6-Tetrachloro-1,4-cyclohexanediol | cytosol | 3.8.1.5 | - | -